E. coli wt5h (JBEI/jqmm): Exchange and demand reactions
Organism: Escherichia coli str. K-12 substr. MG1655
2 reactions.

Boundary reactions, cytosol, leaves the system: Ethanol; L Lactate.